Valine, leucine and isoleucine biosynthesis in Escherichia coli 83972
Subsystem of Escherichia_16 (cgj-tang/MAMBO_MCMC_run), a genome-scale metabolic model of Escherichia coli 83972. It holds 11 reactions and 7 genes.
The model file names no subsystems; reactions are grouped by the subsystem or pathway that their identifiers have in BiGG, VMH, KEGG or MetaCyc, so a group may be only a fragment of its pathway.

reaction | equation | compartment | EC | gene rule | PMID
rxn03436_c0: (S)-2-Aceto-2-hydroxybutanoate:NADP+ oxidoreductase (isomerizing) | 2-Aceto-2-hydroxybutanoate ⇌ (R)-3-Hydroxy-3-methyl-2-oxopentanoate | cytosol_0 | 1.1.1.86, 5.4.99.3 | (fig|525281.3.peg.4904) or (fig|525281.3.peg.4904) | -
rxn03435_c0: 2 3 Dihydroxy 3 methylpentanoate NADP oxidoreductase isomerizing | NADP + 2,3-Dihydroxy-3-methylvalerate ⇌ NADPH + H+ + (R)-3-Hydroxy-3-methyl-2-oxopentanoate | cytosol_0 | 1.1.1.86 | (fig|525281.3.peg.4904) or (fig|525281.3.peg.4904) | -
rxn00904_c0: L-Valine:pyruvate aminotransferase | Pyruvate + L-Valine ⇌ L-Alanine + 3-Methyl-2-oxobutanoate | cytosol_0 | 2.6.1.66 | fig|525281.3.peg.3031 | -
rxn00902_c0: acetyl CoA 3 methyl 2 oxobutanoate C acetyltransferase thioester hydrolysing carboxymethyl forming | H2O + Acetyl-CoA + 3-Methyl-2-oxobutanoate → CoA + H+ + 2-Isopropylmalate | cytosol_0 | 2.3.3.13, 4.1.3.12 | fig|525281.3.peg.1193 | -
rxn02789_c0: 2-Isopropylmalate hydro-lyase | 2-Isopropylmalate ⇌ H2O + 2-Isopropylmaleate | cytosol_0 | 4.2.1.33 | (fig|525281.3.peg.1196) or (fig|525281.3.peg.1195) or ((fig|525281.3.peg.1196) and (fig|525281.3.peg.1195)) | -
rxn02811_c0: 3-Isopropylmalate hydro-lyase | 3-Isopropylmalate ⇌ H2O + 2-Isopropylmaleate | cytosol_0 | 4.2.1.33 | (fig|525281.3.peg.1196) or (fig|525281.3.peg.1195) or ((fig|525281.3.peg.1196) and (fig|525281.3.peg.1195)) | -
rxn03062_c0: 3-Isopropylmalate:NAD+ oxidoreductase | NAD + 3-Isopropylmalate ⇌ NADH + H+ + 2-isopropyl-3-oxosuccinate | cytosol_0 | 1.1.1.85 | (fig|525281.3.peg.1194) or (fig|525281.3.peg.1194) | -
rxn01208_c0: 2-Oxo-4-methyl-3-carboxypentanoate decarboxylation | H+ + 2-isopropyl-3-oxosuccinate → CO2 + 4MOP | cytosol_0 | - | fig|525281.3.peg.1194 | -
rxn03437_c0: 2 3 Dihydroxy 3 methylpentanoate hydro lyase | 2,3-Dihydroxy-3-methylvalerate → H2O + 3MOP | cytosol_0 | 4.2.1.9 | fig|525281.3.peg.4907 | -
rxn00735_c0: 2R 3S 3 methylmalate NAD oxidoreductase | NADH + CO2 + 2-Oxobutyrate ⇌ NAD + D-erythro-3-Methylmalate | cytosol_0 | 1.1.1.85 | fig|525281.3.peg.1194 | -
rxn03068_c0: 2 3 Dihydroxy 3 methylbutanoate NADP oxidoreductase isomerizing | NADP + 2,3-Dihydroxy-isovalerate ⇌ NADPH + H+ + 2-Oxo-3-hydroxyisovalerate | cytosol_0 | 1.1.1.86 | (fig|525281.3.peg.4904) or (fig|525281.3.peg.4904) | -

Genes: fig|525281.3.peg.1193, fig|525281.3.peg.4904, fig|525281.3.peg.3031, fig|525281.3.peg.1196, fig|525281.3.peg.1195, fig|525281.3.peg.1194, fig|525281.3.peg.4907